metacyc_16_0_correct_with_REVERSE (sthiele/pyasp): NAD/NADH phosphorylation and dephosphorylation
Organism: an organism or community that the file does not name
3 reactions.
The model file names no subsystems; reactions are grouped by the subsystem or pathway that their identifiers have in BiGG, VMH, KEGG or MetaCyc, so a group may be only a fragment of its pathway.

reaction | equation | compartment | EC | gene rule | PMID
PYRNUTRANSHYDROGEN-RXN: NADPH:NAD+ oxidoreductase (B-specific) | NAD+: C21H26N7O14P2 + NADPH: C21H26N7O17P3 <-> NADH: C21H27N7O14P2 + NADP+: C21H25N7O17P3 | CCO-CYTOSOL | - | - | -
NADH-KINASE-RXN: ATP:NADH 2'-phosphotransferase | NADH: C21H27N7O14P2 + ATP: C10H12N5O13P3 -> H+: H + NADPH: C21H26N7O17P3 + ADP: C10H12N5O10P2 | CCO-CYTOSOL | - | - | -
RXN-7703 | NADPH: C21H26N7O17P3 + H2O: H2O -> NADH: C21H27N7O14P2 + phosphate: HO4P | CCO-CYTOSOL | - | - | -